One subsystem of AGORA2 Bacteroidales nov ERR2221200, a genome-scale metabolic model of Bacteroidales nov ERR2221200, version 2.01: 3 reactions and 2 genes.

reaction | equation | compartment | EC | gene rule | PMID
Acetylornithine deacetylase, reversible | N(2)-acetyl-L-ornithine + H2O ⇌ Acetate + Ornithine | cytosol | 3.5.1.14, 3.5.1.16 | ERR2221200.contigs.RAST.CDS.1076 | -
N-acetyl-g-glutamyl-phosphate reductase | 2-acetamido-5-oxopentanoate + NADP+ + phosphate ⇌ N-acetyl-L-gamma-glutamyl phosphate(3-) + H+ + NADPH | cytosol | 1.2.1.38 | ERR2221200.contigs.RAST.CDS.2532 | -
L-Glutamate 5-Semialdehyde Dehydratase (Spontaneous) | L-Glutamate 5-semialdehyde → 1-Pyrroline-5-carboxylate + H2O + H+ | cytosol | - | - | -

Subsystem: Urea cycle